Path2Models BMID000000141406: Reactions with no subsystem (part 6 of 10)
Organism: Wolbachia pipientis wMel
1321 reactions and 1771 genes.

- H(+) + 3-(2,4-bis[N-acetyl-β-D-glucosaminyl]-α-D-mannosyl)-β-D-mannosyl-R + UDP <=> 6-(2-[N-acetyl-β-D-glucosaminyl]-α-D-mannosyl)-β-D-mannosyl-R + UDP-N-acetyl-alpha-D-glucosamine(2-) in the intracellular. MNXR61533_i (EC 2.4.1.145), encoded by MetaCyc_FBGN0036446_MONOMER or MetaCyc_FBGN0036447_MONOMER.
- H(+) + 6-(2-[N-acetyl-β-D-glucosaminyl]-α-D-mannosyl)-β-D-mannosyl-R + UDP <=> 6-(α-D-mannosyl)-β-D-mannosyl-R + UDP-N-acetyl-alpha-D-glucosamine(2-) in the intracellular. MNXR61531_i (EC 2.4.1.143), encoded by MetaCyc_FBGN0039738_MONOMER.
- UDP-N-acetyl-alpha-D-glucosamine(2-) + an (3R)-3-hydroxymyristoyl-[acp] <=> UDP-3-O-[(3R)-3-hydroxytetradecanoyl]-N-acetyl-alpha-D-glucosamine + holo-[acyl-carrier protein] in the intracellular. MNXR38095_i (EC 2.3.1.129), no gene assigned.
- CO(2) + a 3-oxo-decanoyl-[acp] + holo-[acyl-carrier protein] <=> an octanoyl-[acp] + a malonyl-[acp] in the intracellular. MNXR37882_i (EC 2.3.1.41), encoded by MetaCyc_FBGN0037356_MONOMER or MetaCyc_FBGN0042627_MONOMER.
- H(+) + NADH(2-) + a trans oct-2-enoyl-[acp] <=> an octanoyl-[acp] + NAD(+) in the intracellular. MNXR23950_i (EC 1.3.1.9), no gene assigned.
- ATP + octanoate + holo-[acyl-carrier protein] <=> diphosphate(3-) + AMP + an octanoyl-[acp] in the intracellular. MNXR37668_i (EC 6.2.1.20), no gene assigned.
- H(+) + NADPH + a trans oct-2-enoyl-[acp] <=> NADP(+) + an octanoyl-[acp] in the intracellular. MNXR23869_i (EC 1.3.1.39), no gene assigned.
- an octanoyl-[acp] + lipoylprotein <=> a [lipoyl-carrier protein] N6-octanoyl-L-lysine + holo-[acyl-carrier protein] in the intracellular. MNXR63989_i (EC 2.3.1.181), no gene assigned.
- ATP + octanoate + lipoylprotein <=> diphosphate(3-) + AMP + a [lipoyl-carrier protein] N6-octanoyl-L-lysine in the intracellular. MNXR63877_i, encoded by MetaCyc_FBGN0037251_MONOMER.
- 2 5'-deoxyadenosine + 2 L-methionine zwitterion + a [lipoyl-carrier protein] N6-lipoyl-L-lysine <=> 2 S-adenosyl-L-methionine + a [lipoyl-carrier protein] N6-octanoyl-L-lysine + 2 hydrogen sulfide in the intracellular. MNXR63990_i (EC 2.8.1.8), encoded by MetaCyc_FBGN0029158_MONOMER.
- DNA-Cytosines + S-adenosyl-L-methionine <=> S-adenosyl-L-homocysteine + a DNA 5-methylcytosine: in the intracellular. 2.1.1.73-RXN, encoded by MetaCyc_FBGN0026079_MONOMER or MetaCyc_FBGN0028707_MONOMER.
- H(+) + plastoquinol-9 + S-adenosyl-L-homocysteine <=> S-adenosyl-L-methionine + 2-methyl-6-solanyl-1,4-benzoquinol in the intracellular. MNXR22520_i (EC 2.1.1.-), no gene assigned.
- S-adenosyl-L-methionine + rRNA: <=> S-adenosyl-L-homocysteine + rRNA containing N2-methylguanine: in the intracellular. RRNA-GUANINE-N2--METHYLTRANSFERASE-RXN, encoded by MetaCyc_FBGN0030720_MONOMER.
- an rRNA: + S-adenosyl-L-methionine + rRNA: <=> S-adenosyl-L-homocysteine + rRNA containing N6-methyladenine: in the intracellular. RRNA-ADENINE-N6--METHYLTRANSFERASE-RXN, encoded by MetaCyc_FBGN0033457_MONOMER or MetaCyc_FBGN0039627_MONOMER or MetaCyc_FBGN0030720_MONOMER.
- H(+) + S-adenosyl-L-homocysteine + 3-decaprenyl-4-hydroxy-5-methoxybenzoate <=> S-adenosyl-L-methionine + 3-decaprenyl-4,5-dihydroxybenzoate in the intracellular. MNXR1555_i (EC 2.1.1.114), encoded by MetaCyc_FBGN0032922_MONOMER.
- H2O + 3-decaprenyl-4,5-dihydroxybenzoate + NADP(+) <=> H(+) + 3-decaprenyl-4-hydroxybenzoate + dioxygen + NADPH in the intracellular. MNXR63721_i (EC 1.14.13.-), no gene assigned.
- H(+) + diphosphate(3-) + 3-decaprenyl-4-hydroxybenzoate <=> 4-hydroxybenzoate + all-trans-decaprenyl diphosphate in the intracellular. MNXR56197_i (EC 2.5.1.39), no gene assigned.
- 2 H2O + NADP(+) + (25R)-3alpha,7alpha,12alpha-trihydroxy-5beta-cholestan-26-al <=> H(+) + dioxygen + NADPH + (25R)-5beta-cholestane-3alpha,7alpha,12alpha,26-tetrol in the intracellular. MNXR61905_i (EC 1.14.13.15), no gene assigned.
- H2O + dioxygen + spermine(4+) <=> hydrogen peroxide + propane-1,3-diamine + N-(3-ammoniopropyl)-4-ammoniobutanal in the intracellular. MNXR22740_i (EC 1.5.3.14), no gene assigned.
- H2O + 1-(3-aminopropyl)-pyrrolinium <=> N-(3-ammoniopropyl)-4-ammoniobutanal in the intracellular. MNXR63295_i, no gene assigned.
- H(+) + an [eIF5A-precursor]-deoxyhypusine + propane-1,3-diamine <=> spermidine(3+) + an [eIF5A-precursor]-lysine in the intracellular. MNXR19533_i (EC 2.5.1.46), no gene assigned.
- 5,6,7,8-tetrahydrobiopterin + dioxygen + L-phenylalanine <=> 4a-hydroxytetrahydrobiopterin + L-tyrosine zwitterion in the intracellular. L-phenylalanine,tetrahydrobiopterin:oxygen oxidoreductase(4-hydroxylating) (EC 1.14.16.1), encoded by MetaCyc_FBGN0020921_MONOMER or MetaCyc_FBGN0001208_MONOMER or MetaCyc_FBGN0035187_MONOMER.
- 4a-hydroxytetrahydrobiopterin <=> H2O + 7,8-dihydrobiopterin in the intracellular. MNXR37718_i (EC 4.2.1.96), encoded by MetaCyc_FBGN0024841_MONOMER.
- 5,6,7,8-tetrahydrobiopterin + NAD(+) <=> H(+) + NADH(2-) + 7,8-dihydrobiopterin in the intracellular. MNXR37719_i (EC 1.5.1.-), encoded by MetaCyc_FBGN0035964_MONOMER.
- 2-oxobutanoate + CoA + NAD(+) <=> propanoyl-CoA + CO(2) + NADH(2-) in the intracellular. ALPHA-KETOBUTYRATE-DEHYDROG-RXN, no gene assigned.
- H(+) + NADPH + acryloyl-CoA(4-) <=> NADP(+) + propanoyl-CoA in the intracellular. MNXR63690_i (EC 1.3.1.84), no gene assigned.
- phosphate + propanoyl-CoA <=> CoA + propanoyl phosphate in the intracellular. MNXR62082_i (EC 2.3.1.-), no gene assigned.
- H(+) + NADH(2-) + acryloyl-CoA(4-) <=> NAD(+) + propanoyl-CoA in the intracellular. MNXR63566_i (EC 1.3.1.-), encoded by MetaCyc_FBGN0029924_MONOMER or MetaCyc_FBGN0037999_MONOMER or MetaCyc_FBGN0038742_MONOMER or MetaCyc_FBGN0035811_MONOMER or MetaCyc_FBGN0027572_MONOMER or MetaCyc_FBGN0034628_MONOMER or MetaCyc_FBGN0034629_MONOMER or MetaCyc_FBGN0031813_MONOMER or MetaCyc_FBGN0032775_MONOMER.
- CO(2) + reduced ferredoxin + propanoyl-CoA <=> CoA + 2-oxobutanoate + oxidized ferredoxin in the intracellular. MNXR61479_i (EC 1.2.7.2), no gene assigned.
- 2-oxobutanoate <=> 5-hydroxy-2-oxopentanoate in the intracellular. MNXR23667_i, no gene assigned.
- H2O + 2-Hydroxy-2,4-pentadienoate <=> 5-hydroxy-2-oxopentanoate in the intracellular. MNXR63706_i, no gene assigned.
- H(+) + 2 reduced ferredoxin + NADP(+) <=> 2 oxidized ferredoxin + NADPH in the intracellular. Ferredoxin:NADP+ oxidoreductase (EC 1.18.1.2), encoded by MetaCyc_FBGN0032754_MONOMER or MetaCyc_FBGN0015582_MONOMER.
- H(+) + CO(2) + reduced ferredoxin <=> oxidized ferredoxin + H2O + carbon monoxide in the intracellular. MNXR57132_i (EC 1.2.7.4), no gene assigned.
- CoA + a [methyl-Co(III) corrinoid Fe-S protein] + carbon monoxide <=> acetyl-CoA(4-) + a [Co(I) corrinoid Fe-S protein] in the intracellular. MNXR61853_i (EC 2.3.1.169), no gene assigned.
- 5-methyltetrahydrofolate(2-) + a [Co(I) corrinoid Fe-S protein] <=> (6S)-5,6,7,8-tetrahydrofolate + a [methyl-Co(III) corrinoid Fe-S protein] in the intracellular. MNXR20546_i (EC 2.1.1.258), no gene assigned.
- (6R)-5,10-methylenetetrahydrofolate + H2O <=> formaldehyde + (6S)-5,6,7,8-tetrahydrofolate in the intracellular. R09093, no gene assigned.
- (6S)-5,6,7,8-tetrahydrofolate + N-formylmethionyl-tRNA(fMet) <=> 10-formyltetrahydrofolate(2-) + L-methionyl-tRNA(fMet) in the intracellular. MNXR62026_i (EC 2.1.2.9), encoded by MetaCyc_FBGN0039836_MONOMER.
- 3-(methylthio)propionate + (6S)-5,6,7,8-tetrahydrofolate <=> 3-mercaptopropionate + 5-methyltetrahydrofolate(2-) in the intracellular. MNXR63810_i (EC 2.1.1.-), no gene assigned.
- H(+) + 3-(methylthio)propionate + 5-methyltetrahydrofolate(2-) <=> S,S-dimethyl-beta-propiothetin + (6S)-5,6,7,8-tetrahydrofolate in the intracellular. MNXR23980_i (EC 2.1.1.-), no gene assigned.
- a [glycine-cleavage complex H protein] N6-aminomethyldihydrolipoyl-L-lysine + (6S)-5,6,7,8-tetrahydrofolate <=> a [glycine-cleavage complex H protein] N6-dihydrolipoyl-L-lysine + NH4(+) + (6R)-5,10-methylenetetrahydrofolate in the intracellular. MNXR20390_i (EC 2.1.2.10), encoded by MetaCyc_FBGN0029706_MONOMER or MetaCyc_FBGN0037610_MONOMER or MetaCyc_FBGN0034276_MONOMER or MetaCyc_FBGN0032287_MONOMER.
- H(+) + NADH(2-) + a [glycine-cleavage complex H protein] N6-lipoyl-L-lysine <=> a [glycine-cleavage complex H protein] N6-dihydrolipoyl-L-lysine + NAD(+) in the intracellular. MNXR23378_i (EC 1.8.1.4), encoded by MetaCyc_FBGN0005397_MONOMER or MetaCyc_FBGN0022625_MONOMER or MetaCyc_FBGN0005675_MONOMER or MetaCyc_FBGN0022626_MONOMER or MetaCyc_FBGN0036762_MONOMER.
- H(+) + a ADP-D-ribosyl acceptor + nicotinamide <=> a ADP-D-ribosyl acceptor + NAD(+) in the intracellular. NAD+:poly(adenosine diphosphate D-ribose)ADP-D-ribosyltransferase (EC 2.4.2.30), encoded by MetaCyc_FBGN0010247_MONOMER or MetaCyc_FBGN0027508_MONOMER.
- H2O + D-glyceraldehyde 3-phosphate + NAD(+) <=> 2 H(+) + NADH(2-) + 3-phospho-D-glycerate in the intracellular. MNXR22555_i (EC 1.2.1.3), encoded by MetaCyc_FBGN0051075_MONOMER or MetaCyc_FBGN0036857_MONOMER or MetaCyc_FBGN0012036_MONOMER.
- H(+) + NADPH + ADP <=> NADH(2-) + ATP in the intracellular. ATP:NADH 2'-phosphotransferase (EC 2.7.1.86), no gene assigned.
- H(+) + NADH(2-) + L-sorbopyranose <=> L-iditol + NAD(+) in the intracellular. L-iditol:NAD+ 2-oxidoreductase (EC 1.1.1.14), encoded by MetaCyc_FBGN0003504_MONOMER or MetaCyc_FBGN0022359_MONOMER or MetaCyc_FBGN0024289_MONOMER or MetaCyc_FBGN0038762_MONOMER.
- H(+) + NADH(2-) + FMNH2 + dioxygen <=> 5,6-dimethylbenzimidazole + D-erythrose 4-phosphate(2-) + unknown + NAD(+) in the intracellular. MNXR23444_i (EC 1.14.99.40), no gene assigned.
- H(+) + NADH(2-) + acetyl-CoA(4-) + acetaldehyde <=> CoA + acetoin + NAD(+) in the intracellular. acetyl-CoA:acetoin O-acetyltransferase (EC 2.3.1.190), no gene assigned.
- H(+) + NADH(2-) + a trans hex-2-enoyl-[acp] <=> a hexanoyl-[acp] + NAD(+) in the intracellular. MNXR23949_i (EC 1.3.1.9), no gene assigned.
- H(+) + NADPH + a trans hex-2-enoyl-[acp] <=> NADP(+) + a hexanoyl-[acp] in the intracellular. MNXR23866_i (EC 1.3.1.39), no gene assigned.
- a hexanoyl-[acp] + a malonyl-[acp] <=> a 3-oxo-octanoyl-[acp] + CO(2) + holo-[acyl-carrier protein] in the intracellular. RXN-9649, encoded by MetaCyc_FBGN0037356_MONOMER or MetaCyc_FBGN0042627_MONOMER.
- CO(2) + a 3-oxo-octanoyl-[acp] + holo-[acyl-carrier protein] <=> a malonyl-[acp] + a hexanoyl-[acp] in the intracellular. MNXR37881_i (EC 2.3.1.41), encoded by MetaCyc_FBGN0037356_MONOMER or MetaCyc_FBGN0042627_MONOMER.
- CO(2) + a 3-oxo-myristoyl-[acp] + holo-[acyl-carrier protein] <=> a dodecanoyl-[acp] + a malonyl-[acp] in the intracellular. MNXR37884_i (EC 2.3.1.41), encoded by MetaCyc_FBGN0037356_MONOMER or MetaCyc_FBGN0042627_MONOMER.
- CO(2) + a 3-oxo-hexanoyl-[acp] + holo-[acyl-carrier protein] <=> a butyryl-[acp] + a malonyl-[acp] in the intracellular. MNXR37880_i (EC 2.3.1.41), encoded by MetaCyc_FBGN0037356_MONOMER or MetaCyc_FBGN0042627_MONOMER.
- H(+) + a butyryl-[acp] + malonyl-CoA <=> CoA + CO(2) + a 3-oxo-hexanoyl-[acp] in the intracellular. MNXR63792_i (EC 2.3.1.41), encoded by MetaCyc_FBGN0037356_MONOMER or MetaCyc_FBGN0042627_MONOMER.
- H(+) + NADPH + a 3-oxo-hexanoyl-[acp] <=> an (R)-3-hydroxyhexanoyl-[acp] + NADP(+) in the intracellular. MNXR23864_i (EC 1.1.1.100), no gene assigned.
- H2O + a trans hex-2-enoyl-[acp] <=> an (R)-3-hydroxyhexanoyl-[acp] in the intracellular. MNXR23865_i (EC 4.2.1.59), no gene assigned.
- H(+) + 3-oxo-Delta(4)-steroid + NADPH <=> a 3-oxo-5-α-steroid + NADP(+) in the intracellular. MNXR61469_i (EC 1.3.1.22), encoded by MetaCyc_FBGN0032014_MONOMER.
- H(+) + H2O + NADP(+) + 2-methylpropionitrile <=> NADPH + (Z)-2-methylpropanal oxime in the intracellular. MNXR22667_i (EC 1.14.13.-), no gene assigned.
- H2O + NADP(+) + brassinolide <=> H(+) + castasterone + dioxygen + NADPH in the intracellular. MNXR63319_i (EC 1.14.13.-), no gene assigned.
- 2 H2O + NADP(+) + 7-dehydrodesmosterol <=> H(+) + dioxygen + NADPH + 5alpha-cholesta-7,24-dien-3beta-ol in the intracellular. MNXR3338_i (EC 1.14.21.6, 1.3.3.2), no gene assigned.
- H2O + NADP(+) + 14-hydroxylanosterol <=> H(+) + dioxygen + NADPH + lanosterol in the intracellular. MNXR64137_i, no gene assigned.
- (S)-2,3-epoxysqualene <=> lanosterol in the intracellular. MNXR62006_i (EC 5.4.99.7), no gene assigned.
- H2O + dioxygen + acetaldehyde <=> H(+) + hydrogen peroxide + acetate in the intracellular. MNXR23047_i (EC 1.2.3.1), encoded by MetaCyc_FBGN0000065_MONOMER.
- acetate + a 2,3,4-saturated fatty acyl CoA <=> acetyl-CoA(4-) + fatty acid anion in the intracellular. MNXR61847_i (EC 2.8.3.8), no gene assigned.
- H2O + an N-acylated aliphatic-L-amino acid <=> fatty acid anion + an aliphatic L-amino acid in the intracellular. MNXR61872_i (EC 3.5.1.14), encoded by MetaCyc_FBGN0037818_MONOMER or MetaCyc_FBGN0039049_MONOMER or MetaCyc_FBGN0039050_MONOMER or MetaCyc_FBGN0039051_MONOMER or MetaCyc_FBGN0039052_MONOMER or MetaCyc_FBGN0039053_MONOMER or MetaCyc_FBGN0040282_MONOMER.
- H2O + 1,2-diacyl-sn-glycerol <=> H(+) + 2-acylglycerol + fatty acid anion in the intracellular. 1,2-Diacyl-sn-glycerol acylhydrolase (EC 3.1.1.-, 3.1.1.3), no gene assigned.
- 2-acylglycerol <=> a monoacylglycerol in the intracellular. MNXR63184_i, no gene assigned.
- fatty acid anion + 1-alkyl-glycerone 3-phosphate <=> 1-acylglycerone 3-phosphate + fatty alcohol in the intracellular. MNXR61866_i (EC 2.5.1.26), encoded by MetaCyc_FBGN0033983_MONOMER.
- A <=> fatty alcohol in the intracellular. MNXR63234_i, no gene assigned.
- 2 H(+) + acyl-CoA + 2 NADPH <=> CoA + 2 NADP(+) + fatty alcohol in the intracellular. long-chain acyl-CoA:NADPH reductase (EC 1.2.1.84), no gene assigned.
- dioxygen + fatty alcohol <=> hydrogen peroxide + fatty aldehyde in the intracellular. MNXR63235_i, no gene assigned.
- H(+) + NADPH + ketone <=> a secondary alcohol + NADP(+) in the intracellular. Secondary alcohol:NADP+ oxidoreductase (EC 1.1.1.184), encoded by MetaCyc_FBGN0026268_MONOMER or MetaCyc_FBGN0030026_MONOMER or MetaCyc_FBGN0034500_MONOMER.
- H(+) + 6,7-dihydropteridine + NADPH <=> 5,6,7,8-tetrahydropteridine + NADP(+) in the intracellular. 5,6,7,8-tetrahydropteridine:NADP+ oxidoreductase (EC 1.5.1.34), encoded by MetaCyc_FBGN0035964_MONOMER.
- H(+) + Sepiapterin + NADPH <=> NADP(+) + L-erythro-7,8-dihydrobiopterin in the intracellular. 7,8-Dihydrobiopterin:NADP+ oxidoreductase (EC 1.1.1.153), encoded by MetaCyc_FBGN0014032_MONOMER or MetaCyc_FBGN0023506_MONOMER.
- H(+) + vestitone + NADPH <=> NADP(+) + 7,2'-dihydroxy-4'-methoxy-isoflavanol in the intracellular. MNXR63211_i (EC 1.1.1.246), no gene assigned.
- medicarpin + H2O <=> 7,2'-dihydroxy-4'-methoxy-isoflavanol in the intracellular. MNXR63212_i (EC 4.2.1.-), no gene assigned.
- H(+) + 7-oxosteroid + NADPH <=> A 7beta-hydroxysteroid + NADP(+) in the intracellular. MNXR36693_i (EC 1.1.1.201), encoded by MetaCyc_FBGN0021765_MONOMER.
- H(+) + NADPH + a very-long-chain oxoacyl-CoA <=> NADP(+) + a very-long-chain (3R)-3-hydroxyacyl-CoA in the intracellular. MNXR63372_i (EC 1.1.1.330), encoded by MetaCyc_FBGN0021765_MONOMER.
- H(+) + NADPH + a very-long-chain trans-2,3-dehydroacyl-CoA <=> NADP(+) + a very-long-chain 2,3,4-saturated fatty acyl CoA in the intracellular. MNXR63374_i (EC 1.3.1.93), encoded by MetaCyc_FBGN0033883_MONOMER.
- H(+) + 4,4-dimethyl-5alpha-cholest-7-en-3beta-ol + dioxygen + NADPH <=> 4beta-(hydroxymethyl)-4alpha-methyl-5alpha-cholest-7-en-3beta-ol + H2O + NADP(+) in the intracellular. 4,4-dimethyl-5a-cholest-7-en-3b-ol,hydrogen-donor:oxygen oxidoreductase (hydroxylating) (EC 1.14.13.72), encoded by MetaCyc_FBGN0030485_MONOMER or MetaCyc_FBGN0030509_MONOMER.
- H(+) + 4beta-(hydroxymethyl)-4alpha-methyl-5alpha-cholest-7-en-3beta-ol + dioxygen + NADPH <=> 3beta-hydroxy-4beta-methyl-5alpha-cholest-7-ene-4alpha-carbaldehyde + 2 H2O + NADP(+) in the intracellular. 4,4-dimethyl-5a-cholest-7-en-3b-ol,hydrogen-donor:oxygen oxidoreductase (hydroxylating) (EC 1.14.13.72), encoded by MetaCyc_FBGN0030485_MONOMER or MetaCyc_FBGN0030509_MONOMER.
- H2O + NADP(+) + 3beta-hydroxy-4beta-methyl-5alpha-cholest-7-ene-4alpha-carboxylate <=> 3beta-hydroxy-4beta-methyl-5alpha-cholest-7-ene-4alpha-carbaldehyde + dioxygen + NADPH in the intracellular. 4,4-dimethyl-5a-cholest-7-en-3b-ol,hydrogen-donor:oxygen oxidoreductase (hydroxylating) (EC 1.14.13.72), encoded by MetaCyc_FBGN0030485_MONOMER or MetaCyc_FBGN0030509_MONOMER.
- H(+) + urate + H2O + dioxygen <=> 5-hydroxyisouric acid + hydrogen peroxide in the intracellular. MNXR26467_i (EC 1.7.3.3), encoded by MetaCyc_FBGN0003961_MONOMER.
- H2O + (R)-rosmarinate + NADP(+) <=> H(+) + caffeoyl-4'-hydroxyphenyllactate + dioxygen + NADPH in the intracellular. MNXR63357_i, no gene assigned.
- H(+) + dioxygen + NADPH + 4-coumaroyl-4'-hydroxyphenyllactate <=> caffeoyl-4'-hydroxyphenyllactate + H2O + NADP(+) in the intracellular. MNXR22880_i, no gene assigned.
- H(+) + 3,4-dihydroxyphenylpyruvate + NADPH <=> (2R)-3-(3,4-dihydroxyphenyl)lactate + NADP(+) in the intracellular. MNXR63359_i (EC 1.1.1.237), no gene assigned.
- H(+) + L-arabinono-1,4-lactone + NADPH <=> L-arabinopyranose + NADP(+) in the intracellular. MNXR63615_i (EC 1.1.1.-), no gene assigned.
- L-ribulose <=> L-arabinopyranose in the intracellular. MNXR5440_i (EC 5.3.1.4), no gene assigned.
- H(+) + NADPH + aldehydo-D-xylose <=> NADP(+) + xylitol in the intracellular. MNXR32674_i (EC 1.1.1.-, 1.1.1.21, 1.1.1.307), no gene assigned.
- H2O + gibberellin A3(1-) + NADP(+) <=> H(+) + dioxygen + GA7 + NADPH in the intracellular. MNXR22876_i (EC 1.14.11.-), no gene assigned.
- 2 H2O + GA7 + an oxidized electron acceptor <=> gibberellin A4 + AH2 + dioxygen in the intracellular. MNXR63353_i (EC 1.3.3.-), no gene assigned.
- H(+) + gibberellin A4 + dioxygen + NADPH <=> gibberellin A1(1-) + H2O + NADP(+) in the intracellular. MNXR64003_i (EC 1.14.11.-), no gene assigned.
- H(+) + NADPH + malonyl-CoA <=> CoA + 3-oxopropanoate + NADP(+) in the intracellular. MNXR63651_i (EC 1.2.1.75), no gene assigned.
- H(+) + [(1R)-2,2,3-trimethyl-5-oxocyclopent-3-enyl]acetyl-CoA + dioxygen + NADPH <=> [(2R)-3,3,4-trimethyl-6-oxo-3,6-dihydro-1H-pyran-2-yl]acetyl-CoA + H2O + NADP(+) in the intracellular. [(1R)-2,2,3-trimethyl-5-oxocyclopent-3-enyl]acetyl-CoA,NADPH:oxygen oxidoreductase (1,5-lactonizing) (EC 1.14.13.160), no gene assigned.
- H(+) + Δ2,5-3,4,4-trimethylpimelyl-CoA <=> [(2R)-3,3,4-trimethyl-6-oxo-3,6-dihydro-1H-pyran-2-yl]acetyl-CoA in the intracellular. MNXR62113_i, no gene assigned.
- NADP(+) + L-argininium(1+) <=> a protein-Nω-(ADP-D-ribosyl)-L-arginine + nicotinamide in the intracellular. MNXR61596_i (EC 2.4.2.31), encoded by MetaCyc_FBGN0013749_MONOMER or MetaCyc_FBGN0013750_MONOMER.
- H2O + 3-cyanopyridine <=> nicotinamide in the intracellular. MNXR11688_i (EC 4.2.1.84), no gene assigned.
- H(+) + L-xylulose + NADPH <=> NADP(+) + xylitol in the intracellular. MNXR5499_i (EC 1.1.1.10), no gene assigned.
- H(+) + trans-hexadec-2-enal + NADPH <=> NADP(+) + hexadecanal in the intracellular. hexadecanal:NADP+ delta2-oxidoreductase (EC 1.3.1.27), no gene assigned.
- H(+) + NADPH + 18-oxo-oleate <=> NADP(+) + 18-hydroxyoleate in the intracellular. MNXR22499_i (EC 1.1.1.-), no gene assigned.
- D-glycerate + NADP(+) <=> 3-hydroxypyruvate + NADPH in the intracellular. RXN0-300, encoded by MetaCyc_FBGN0051673_MONOMER or MetaCyc_FBGN0051674_MONOMER.
- CO(2) + zymosterone + NADPH <=> NADP(+) + 4-carboxyzymosterol in the intracellular. MNXR64138_i (EC 1.1.1.170), no gene assigned.
- 5,6,7,8-tetrahydrobiopterin + 2 NADP(+) <=> 2 H(+) + 6-pyruvoyl-5,6,7,8-tetrahydropterin + 2 NADPH in the intracellular. R08208 (EC 1.1.1.153, 1.1.1.325), encoded by MetaCyc_FBGN0014032_MONOMER or MetaCyc_FBGN0023506_MONOMER.
- H2O + N,N-dimethylaniline N-oxide + NADP(+) <=> H(+) + dioxygen + N,N-dimethylaniline + NADPH in the intracellular. N,N-dimethylaniline,NADPH:oxygen oxidoreductase(N-oxide-forming) (EC 1.14.13.8), encoded by MetaCyc_FBGN0033079_MONOMER or MetaCyc_FBGN0034943_MONOMER.
- H2O + benzaldehyde + dioxygen <=> H(+) + benzoate + hydrogen peroxide in the intracellular. aromatic aldehyde:oxygen oxidoreductase (EC 1.2.3.9), no gene assigned.
- 2 H(+) + dioxygen + L-tryptophan zwitterion <=> N-formylkynurenine in the intracellular. MNXR37809_i (EC 1.13.11.11, 1.13.11.52), encoded by MetaCyc_FBGN0003965_MONOMER.
- H2O + N-formylkynurenine <=> 3 H(+) + L-kynurenine zwitterion + formate in the intracellular. MNXR37029_i (EC 3.5.1.9), encoded by MetaCyc_FBGN0001304_MONOMER or MetaCyc_FBGN0001305_MONOMER.
- H2O + formyl-L-methionyl peptide <=> H(+) + formate + methionyl peptide in the intracellular. Formyl-L-methionyl peptide amidohydrolase (EC 3.5.1.88), encoded by MetaCyc_FBGN0051278_MONOMER or MetaCyc_FBGN0051373_MONOMER.
- H(+) + formate <=> CO(2) + H2 in the intracellular. R09094, no gene assigned.
- H(+) + 4-methyl-2-oxopentanoate <=> CO(2) + 3-methylbutanal in the intracellular. MNXR22907_i (EC 4.1.1.1), no gene assigned.
- H(+) + (R)-5-phosphonatomevalonate(3-) <=> isopentenyl phosphate + CO(2) + H2O in the intracellular. MNXR62141_i, no gene assigned.
- CO(2) + 2-methylbutyrate <=> (S)-3-methyl-2-oxovalerate in the intracellular. MNXR22926_i, no gene assigned.
- (S)-3-methyl-2-oxovalerate + an [apo BCAA dehydrogenase E2 protein] N6-lipoyl-L-lysine <=> [lipoamide acyltransferase] N6-S-[2-methylbutanoyl]dihydrolipoyl-L-lysine + CO(2) in the intracellular. MNXR20554_i (EC 1.2.4.4), encoded by MetaCyc_FBGN0039993_MONOMER or MetaCyc_FBGN0037709_MONOMER.
- H(+) + 4-methylthio-2-oxobutanoate <=> CO(2) + 3-methylthiopropanal in the intracellular. MNXR22913_i, no gene assigned.
- 3 H(+) + 3 malonyl-CoA + isovaleryl-CoA <=> 4 CoA + 3 CO(2) + 3-methyl-1-(2,4,6-trihydroxyphenyl)butan-1-one in the intracellular. MNXR61499_i (EC 2.3.1.156), no gene assigned.
- Dimethylallyl diphosphate + 3-methyl-1-(2,4,6-trihydroxyphenyl)butan-1-one <=> H(+) + 4-prenylphlorisovalerophenone + diphosphate(3-) in the intracellular. MNXR63392_i (EC 2.5.1.-), encoded by MetaCyc_FBGN0028375_MONOMER.
- diphosphate(3-) + diprenylphlorisovalerophenone <=> 4-prenylphlorisovalerophenone + Dimethylallyl diphosphate in the intracellular. MNXR63391_i (EC 2.5.1.-), encoded by MetaCyc_FBGN0028375_MONOMER.
- Geranyl diphosphate + Dimethylallyl diphosphate + diprenylphlorisobutyrophenone <=> 2 diphosphate(3-) + hyperforin in the intracellular. MNXR63698_i, no gene assigned.
- 5 H(+) + ditrans,hexacis-Nonaprenyl diphosphate + Isopentenyl diphosphate <=> all trans Decaprenyl diphosphate + diphosphate(3-) in the intracellular. RXN-8998, no gene assigned.
- ditrans,pentacis-Octaprenyl diphosphate + Isopentenyl diphosphate <=> ditrans,hexacis-Nonaprenyl diphosphate + diphosphate(3-) in the intracellular. RXN-8997, no gene assigned.
- diphosphate(3-) + AMP + linoleoyl-CoA(4-) <=> CoA + linoleate + ATP in the intracellular. MNXR2015_i (EC 6.2.1.3), encoded by MetaCyc_FBGN0039156_MONOMER or MetaCyc_FBGN0029945_MONOMER or MetaCyc_FBGN0027601_MONOMER or MetaCyc_FBGN0010609_MONOMER or MetaCyc_FBGN0036821_MONOMER or MetaCyc_FBGN0031703_MONOMER or MetaCyc_FBGN0028519_MONOMER or MetaCyc_FBGN0027348_MONOMER.
- selenophosphate + O-phospho-L-seryl-tRNA(Sec) <=> diphosphate(3-) + H2O + L-selenocysteinyl-tRNA(Sec) in the intracellular. MNXR62135_i (EC 2.9.1.2), no gene assigned.
- ditrans,dicis-Pentaprenyl diphosphate + Isopentenyl diphosphate <=> ditrans,tricis-Hexaprenyl diphosphate + diphosphate(3-) in the intracellular. RXN-8994, no gene assigned.
- ditrans,tricis-Hexaprenyl diphosphate + Isopentenyl diphosphate <=> ditrans,tetracis-Heptaprenyl diphosphate + diphosphate(3-) in the intracellular. RXN-8995, no gene assigned.
- ditrans,tetracis-Heptaprenyl diphosphate + Isopentenyl diphosphate <=> ditrans,pentacis-Octaprenyl diphosphate + diphosphate(3-) in the intracellular. RXN-8996, no gene assigned.
- H(+) + Farnesyl diphosphate + 9 Isopentenyl diphosphate <=> 9 diphosphate(3-) + dodecaprenyl diphosphate in the intracellular. MNXR63701_i (EC 2.5.1.-), no gene assigned.
- H(+) + Farnesyl diphosphate + 10 Isopentenyl diphosphate <=> 10 diphosphate(3-) + ditrans,polycis-tridecaprenyl diphosphate in the intracellular. MNXR63735_i (EC 2.5.1.-), no gene assigned.
- diphosphate(3-) + AMP + [(1R)-2,2,3-trimethyl-5-oxocyclopent-3-enyl]acetyl-CoA <=> CoA + ATP + [(1R)-2,2,3-trimethyl-2-oxocyclopent-3-en-1-yl]acetate in the intracellular. (4,5,5-trimethyl-2-oxocyclopent-3-enyl)acetyl-CoA synthase (EC 6.2.1.38), no gene assigned.
- H(+) + [(1R)-2,2,3-trimethyl-2-oxocyclopent-3-en-1-yl]acetate <=> 5-oxo-1,2-campholide in the intracellular. R544-RXN.c, no gene assigned.
- diphosphate(3-) + AMP + arachidonoyl-CoA(4-) <=> CoA + arachidonate + ATP in the intracellular. Arachidonate:CoA ligase (AMP-forming) (EC 6.2.1.15), encoded by MetaCyc_FBGN0010609_MONOMER or MetaCyc_FBGN0027348_MONOMER or MetaCyc_FBGN0027601_MONOMER or MetaCyc_FBGN0028519_MONOMER or MetaCyc_FBGN0029945_MONOMER or MetaCyc_FBGN0031703_MONOMER or MetaCyc_FBGN0036821_MONOMER or MetaCyc_FBGN0039156_MONOMER.
- H2O + anandamide <=> arachidonate + ethanolamine in the intracellular. fatty acylamide amidohydrolase (EC 3.5.1.99), encoded by MetaCyc_FBGN0033717_MONOMER or MetaCyc_FBGN0039341_MONOMER or MetaCyc_FBGN0037548_MONOMER or MetaCyc_FBGN0037547_MONOMER or MetaCyc_FBGN0037906_MONOMER.
- H(+) + a (5')ppPur-mRNA + GTP <=> diphosphate(3-) + a G(5')ppPur-mRNA in the intracellular. MNXR20561_i (EC 2.7.7.50), encoded by MetaCyc_FBGN0030556_MONOMER.
- H2O + hexadecaprenyl diphosphate <=> H(+) + diphosphate(3-) + di-trans, poly-cis-polyprenol (C80) in the intracellular. MNXR63846_i, no gene assigned.
- diphosphate(3-) + AMP + deoxyribonucleotide <=> deoxyribonucleotide + ATP + (deoxynucleotides)(m) in the intracellular. MNXR61937_i (EC 6.5.1.1), encoded by MetaCyc_FBGN0013774_MONOMER or MetaCyc_FBGN0014434_MONOMER or MetaCyc_FBGN0013775_MONOMER or MetaCyc_FBGN0030506_MONOMER or MetaCyc_FBGN0038035_MONOMER or MetaCyc_FBGN0034922_MONOMER.
- a tRNA: + ATP <=> a tRNA containing a 3' CCA end + diphosphate(3-) + a tRNA: in the intracellular. TRNA-ADENYLYLTRANSFERASE-RXN, encoded by MetaCyc_FBGN0037470_MONOMER.
- a tRNA: + Dimethylallyl diphosphate <=> diphosphate(3-) + prenyl-tRNA: in the intracellular. RXN-4543, encoded by MetaCyc_FBGN0043799_MONOMER.
- Farnesyl diphosphate + peptidyl-cysteine <=> diphosphate(3-) + a farnesylated protein in the intracellular. MNXR61603_i (EC 2.5.1.58), encoded by MetaCyc_FBGN0014433_MONOMER or MetaCyc_FBGN0011595_MONOMER or MetaCyc_FBGN0031633_MONOMER.
- H(+) + Farnesyl diphosphate + 8 Isopentenyl diphosphate <=> 8 diphosphate(3-) + all-trans-undecaprenyl diphosphate(3-) in the intracellular. MNXR63700_i (EC 2.5.1.-), no gene assigned.
- H(+) + Farnesyl diphosphate + 13 Isopentenyl diphosphate <=> 13 diphosphate(3-) + hexadecaprenyl diphosphate in the intracellular. MNXR63845_i (EC 2.5.1.87), no gene assigned.
- 2 Farnesyl diphosphate <=> presqualene diphosphate + diphosphate(3-) in the intracellular. 2.5.1.21-RXN, no gene assigned.
- diphosphate(3-) + Cyclic-Phosphate-Terminated-RNAs + AMP <=> 3-Prime-Phosphate-Terminated-RNAs + ATP in the intracellular. MNXR20777_i (EC 6.5.1.4), encoded by MetaCyc_FBGN0020909_MONOMER or MetaCyc_FBGN0025630_MONOMER.
- H(+) + diphosphate(3-) + (-)-endo-alpha-bergamotene <=> (2Z,6Z)-farnesyl diphosphate in the intracellular. (2Z,6Z)-farnesyl diphosphate lyase (cyclizing;(-)-endo-alpha-bergamotene-forming) (EC 4.2.3.54), no gene assigned.
- H(+) + diphosphate(3-) + (+)-endo-beta-bergamotene <=> (2Z,6Z)-farnesyl diphosphate in the intracellular. (2Z,6Z)-farnesyl diphosphate lyase (cyclizing;(+)-endo-beta-bergamotene-forming) (EC 4.2.3.53), no gene assigned.
- ATP + messenger RNA <=> diphosphate(3-) + messenger RNA in the intracellular. MNXR62071_i (EC 2.7.7.19), encoded by MetaCyc_FBGN0030353_MONOMER or MetaCyc_FBGN0037368_MONOMER or MetaCyc_FBGN0037369_MONOMER or MetaCyc_FBGN0038934_MONOMER or MetaCyc_FBGN0015949_MONOMER.
- diphosphate(3-) + diprenylphlorisobutyrophenone <=> 4-prenylphlorisobutyrophenone + Dimethylallyl diphosphate in the intracellular. MNXR63394_i (EC 2.5.1.-), encoded by MetaCyc_FBGN0028375_MONOMER.
- H(+) + 4-prenylphlorisobutyrophenone + diphosphate(3-) <=> phlorisobutyrophenone + Dimethylallyl diphosphate in the intracellular. MNXR63393_i (EC 2.5.1.-), encoded by MetaCyc_FBGN0028375_MONOMER.
- 3 H(+) + isobutyryl-CoA + 3 malonyl-CoA <=> 4 CoA + phlorisobutyrophenone + 3 CO(2) in the intracellular. MNXR63390_i (EC 2.3.1.156), no gene assigned.
- CO(2) + hydrogen peroxide + Allantoin <=> urate + 2 H2O + dioxygen in the intracellular. MNXR63927_i, no gene assigned.
- H2O + 6,8-dihydroxypurine <=> 4 H(+) + urate in the intracellular. MNXR63612_i, encoded by MetaCyc_FBGN0003308_MONOMER or MetaCyc_FBGN0038349_MONOMER.
- H2O + dioxygen + heptanal <=> H(+) + hydrogen peroxide + heptanoate in the intracellular. MNXR23049_i (EC 1.2.3.1), encoded by MetaCyc_FBGN0000065_MONOMER.
- 5,6,7,8-tetrahydrobiopterin + dioxygen + L-tryptophan zwitterion <=> 4a-hydroxytetrahydrobiopterin + 5-hydroxy-L-tryptophan zwitterion in the intracellular. L-tryptophan,tetrahydrobiopterin:oxygen oxidoreductase(5-hydroxylating) (EC 1.14.16.4), encoded by MetaCyc_FBGN0001208_MONOMER or MetaCyc_FBGN0035187_MONOMER.
- dioxygen + (S)-dihydroorotate <=> hydrogen peroxide + orotate in the intracellular. DIHYDROOROTOX-RXN, encoded by MetaCyc_FBGN0086450_MONOMER or MetaCyc_FBGN0000447_MONOMER.
- orotate + an electron-transfer-related quinol <=> (S)-dihydroorotate + an electron-transfer-related quinone in the intracellular. MNXR49242_i (EC 1.3.5.2), encoded by MetaCyc_FBGN0086450_MONOMER or MetaCyc_FBGN0000447_MONOMER.
- glycerone phosphate + an electron-transfer-related quinol <=> an electron-transfer-related quinone + sn-glycerol 3-phosphate(2-) in the intracellular. MNXR49865_i (EC 1.1.5.3), encoded by MetaCyc_FBGN0022160_MONOMER or MetaCyc_FBGN0033190_MONOMER or MetaCyc_FBGN0033388_MONOMER or MetaCyc_FBGN0013810_MONOMER or MetaCyc_FBGN0028848_MONOMER.